Path2Models BMID000000142093: Valine, leucine and isoleucine degradation
Organism: Escherichia coli O104:H4 (strain 2011C-3493)
19 reactions and 15 genes.
The model assigns no subsystems; reactions are grouped by the KEGG pathway of their KEGG reaction, so a group may be only a fragment of its pathway. Arrows are two-way because the pipeline did not curate directions.

1. Acetyl-CoA:acetyl-CoA C-acetyltransferase, EC 2.3.1.16, 2.3.1.9
   CoA + acetoacetyl-CoA(4-) <-> 2 acetyl-CoA(4-)  (intracellular)
   Genes: O3K_05290
   KEGG R00238

2. acetyl-CoA:propanoyl-CoA 2-C-acetyltransferase, EC 2.3.1.16, 2.3.1.9
   CoA + 2-methylacetoacetyl-CoA(4-) <-> acetyl-CoA(4-) + propionyl-CoA(4-)  (intracellular)
   Genes: O3K_07785
   KEGG R00927

3. 3-Hydroxyisopentyl-CoA hydro-lyase, EC 4.2.1.17
   H2O + 3-methylbut-2-enoyl-CoA <-> 3-hydroxyisovaleryl-CoA  (intracellular)
   Genes: O3K_07790 or O3K_13505 or O3K_24635
   KEGG R04137

4. (2S,3S)-3-Hydroxy-2-methylbutanoyl-CoA hydro-liase, EC 4.2.1.17
   H2O + 2-methylbut-2-enoyl-CoA <-> (2S,3S)-3-hydroxy-2-methylbutanoyl-CoA(4-)  (intracellular)
   Genes: O3K_07790 or O3K_13505 or O3K_24635
   KEGG R04204

5. (2S,3S)-3-hydroxy-2-methylbutanoyl-CoA:NAD+ oxidoreductase, EC 1.1.1.178, 1.1.1.35
   H(+) + NADH(2-) + 2-methylacetoacetyl-CoA(4-) <-> (2S,3S)-3-hydroxy-2-methylbutanoyl-CoA(4-) + NAD(+)  (intracellular)
   Genes: O3K_07790 or O3K_24635
   KEGG R04203

6. enzyme N6-(dihydrolipoyl)lysine:NAD+ oxidoreductase, EC 1.8.1.4
   H(+) + NADH(2-) + Enzyme N6-(lipoyl)lysine <-> dihydrolipoylprotein + NAD(+)  (intracellular)
   Genes: O3K_20985 or O3K_18010 or O3K_18015 or O3K_20990 or O3K_20995
   KEGG R07618

7. (S)-2-methylbutanoyl-CoA:enzyme N6-(dihydrolipoyl)lysine S-(2-methylbutanoyl)transferase, EC 2.3.1.168
   dihydrolipoylprotein + 2-methylbutanoyl-CoA <-> CoA + [Dihydrolipoyllysine-residue (2-methylpropanoyl)transferase] S-(2-methylbutanoyl)dihydrolipoyllysine  (intracellular)
   Genes: O3K_20985
   KEGG R03174

8. R07604, EC 1.2.4.4
   H(+) + [Dihydrolipoyllysine-residue (2-methylpropanoyl)transferase] S-(2-methylbutanoyl)dihydrolipoyllysine + Thiamine diphosphate <-> 2-Methyl-1-hydroxybutyl-TPP + Enzyme N6-(lipoyl)lysine  (intracellular)
   Genes: O3K_20985
   KEGG R07604

9. R07603, EC 1.2.4.4
   2 H(+) + (S)-3-methyl-2-oxovalerate + Thiamine diphosphate <-> CO(2) + 2-Methyl-1-hydroxybutyl-TPP  (intracellular)
   Genes: O3K_20985
   KEGG R07603

10. 3-Hydroxy-2-methylpropanoate:NAD+ oxidoreductase, EC 1.1.1.31, 1.1.1.35
   3-hydroxy-2-isobutyrate + NAD(+) <-> H(+) + NADH(2-) + (S)-methylmalonate semialdehyde  (intracellular)
   Genes: O3K_07790 or O3K_24635
   KEGG R05066

11. L-3-amino-isobutanoate:2-oxoglutarate aminotransferase, EC 2.6.1.22
   2-oxoglutarate + (S)-3-aminoisobutyric acid zwitterion <-> L-glutamate + (S)-methylmalonate semialdehyde  (intracellular)
   Genes: O3K_06240
   KEGG R04188

12. L-Valine:2-oxoglutarate aminotransferase, EC 2.6.1.42, 2.6.1.6
   3-methyl-2-oxobutanoate + L-glutamate <-> L-valine zwitterion + 2-oxoglutarate  (intracellular)
   Genes: O3K_25015 or O3K_00995 or O3K_08050
   KEGG R01214

13. L-Isoleucine:2-oxoglutarate aminotransferase, EC 2.6.1.42, 2.6.1.67
   2-oxoglutarate + L-isoleucine zwitterion <-> (S)-3-methyl-2-oxovalerate + L-glutamate  (intracellular)
   Genes: O3K_25015
   KEGG R02199

14. L-Isoleucine:oxygen oxidoreductase (deaminating), EC 1.4.3.2
   H2O + L-isoleucine zwitterion + dioxygen <-> NH4(+) + hydrogen peroxide + (S)-3-methyl-2-oxovalerate  (intracellular)
   Genes: O3K_25015
   KEGG R02197

15. L-leucine:NAD+ oxidoreductase (deaminating), EC 1.4.1.9
   H(+) + NADH(2-) + NH4(+) + 4-methyl-2-oxopentanoate <-> L-leucine zwitterion + H2O + NAD(+)  (intracellular)
   Genes: O3K_25015
   KEGG R01088

16. L-Leucine:2-oxoglutarate aminotransferase, EC 2.6.1.42, 2.6.1.6, 2.6.1.67
   4-methyl-2-oxopentanoate + L-glutamate <-> L-leucine zwitterion + 2-oxoglutarate  (intracellular)
   Genes: O3K_25015
   KEGG R01090

17. L-Valine:NAD+ oxidoreductase(deaminating), EC 1.4.1.23, 1.4.1.9
   H(+) + NADH(2-) + NH4(+) + 3-methyl-2-oxobutanoate <-> L-valine zwitterion + H2O + NAD(+)  (intracellular)
   Genes: O3K_00995 or O3K_08050 or O3K_25015
   KEGG R01434

18. (R)-Methylmalonyl-CoA CoA-carbonylmutase, EC 5.4.99.2
   succinyl-CoA(5-) <-> (R)-methylmalonyl-CoA(5-)  (intracellular)
   Genes: O3K_04885
   KEGG R00833

19. (S)-3-Hydroxyisobutyryl-CoA hydro-lyase, EC 4.2.1.17
   H2O + methacrylyl-CoA <-> (S)-3-hydroxyisobutyryl-CoA  (intracellular)
   Genes: O3K_07790 or O3K_13505 or O3K_24635
   KEGG R04224